A KEGG organism pathway
Organism: Clostridioides difficile 630Derm (Prokaryotes > Bacteria > Clostridia > Clostridioides)
Derived from the reference map by orthology, which does not show that the pathway is active here.

## Reactions
* Glycerone phosphate => D-Glyceraldehyde 3-phosphate. D-Glyceraldehyde 3-phosphate <=> Glycerone phosphate (R01015, EC 5.3.1.1). Catalysed by triosephosphate isomerase (TIM): tpi (CD630DERM_31720).
* scyllo-Inositol <=> 2,4,6/3,5-Pentahydroxycyclohexanone. scyllo-Inositol + NADP+ <=> 2,4,6/3,5-Pentahydroxycyclohexanone + NADPH + H+ (R09954, EC 1.1.1.-). Catalysed by scyllo-inositol 2-dehydrogenase (NADP+): CD630DERM_28550.

Name of this pathway: Inositol phosphate metabolism - Clostridioides difficile 630Derm
KEGG pathway pdf00562
Class: Metabolism > Carbohydrate metabolism
